One subsystem of NP_bin_2_pep (JianfengLiu1/Biohydrogen_GEMs_iMeta), a genome-scale metabolic model of an organism or community that the file does not name: 52 reactions and 27 genes.
The model file names no subsystems; reactions are grouped by the subsystem or pathway that their identifiers have in BiGG, VMH, KEGG or MetaCyc, so a group may be only a fragment of its pathway.

- 3 CMP [extracellular space] + H+ [extracellular space] => 3 CMP [cytosol] + H+ [cytosol]. 3  CMP transport in via proton symport, no gene assigned.
- N-Acetyl-D-mannosamine [extracellular space] + H+ [extracellular space] => N-Acetyl-D-mannosamine [cytosol] + H+ [cytosol]. N acetyl D mannosamine proton symport, no gene assigned.
- Adenosine [extracellular space] + H+ [extracellular space] => Adenosine [cytosol] + H+ [cytosol]. Adenosine transport in via proton symport, no gene assigned.
- L-Aspartate [extracellular space] + H+ [extracellular space] => L-Aspartate [cytosol] + H+ [cytosol]. L aspartate reversible transport via proton symport, encoded by NP_bin_2_GM000166.
- Cys Gly [extracellular space] + H+ [extracellular space] => Cys Gly [cytosol] + H+ [cytosol]. Cys Gly transport in via symport, no gene assigned.
- Chloride [extracellular space] <=> Chloride [cytosol]. Major Facilitator(MFS) TCDB:2.A.1.14.6, encoded by NP_bin_2_GM001111.
- ATP [cytosol] + Copper [extracellular space] + H2O [cytosol] => ADP [cytosol] + Copper [cytosol] + H+ [cytosol] + Phosphate [cytosol]. Copper transport via ABC system (EC 3.6.3.4), no gene assigned.
- Dodecanoate (n-C12:0) [periplasm] + H+ [periplasm] => Dodecanoate (n-C12:0) [cytosol] + H+ [cytosol]. Dodecanoate transport via proton symport, no gene assigned.
- D-Fructose 6-phosphate [extracellular space] + 2 Phosphate [cytosol] => D-Fructose 6-phosphate [cytosol] + 2 Phosphate [extracellular space]. Fructose 6 phosphate transport via phosphate antiport, no gene assigned.
- ATP [cytosol] + Fe2+ [extracellular space] + H2O [cytosol] => ADP [cytosol] + Fe2+ [cytosol] + H+ [cytosol] + Phosphate [cytosol]. Iron (II) transport via ABC system, encoded by NP_bin_2_GM000446 or NP_bin_2_GM001263.
- ATP [cytosol] + Iron (Fe3+) [extracellular space] + H2O [cytosol] => ADP [cytosol] + Iron (Fe3+) [cytosol] + H+ [cytosol] + Phosphate [cytosol]. Iron (III) transport via ABC system (EC 3.6.3.30), encoded by NP_bin_2_GM000445 or NP_bin_2_GM001221.
- Folate [extracellular space] + H+ [extracellular space] => Folate [cytosol] + H+ [cytosol]. Folate transport via proton simport, no gene assigned.
- Fumarate [cytosol] + H+ [extracellular space] => Fumarate [extracellular space] + H+ [cytosol]. FUMt3, no gene assigned.
- D-Galactose [extracellular space] + H+ [extracellular space] => D-Galactose [cytosol] + H+ [cytosol]. D galactose transport in via proton symport, encoded by NP_bin_2_GM000001.
- ATP [cytosol] + L-Glutamine [extracellular space] + H2O [cytosol] => ADP [cytosol] + L-Glutamine [cytosol] + H+ [cytosol] + Phosphate [cytosol]. L-glutamine transport via ABC system (EC 3.6.3.21), encoded by NP_bin_2_GM000203.
- ATP [cytosol] + L-Glutamate [extracellular space] + H2O [cytosol] => ADP [cytosol] + L-Glutamate [cytosol] + H+ [cytosol] + Phosphate [cytosol]. L-glutamate transport via ABC system (EC 3.6.3.21), encoded by NP_bin_2_GM000203.
- L-Glutamate [extracellular space] + H+ [extracellular space] => L-Glutamate [cytosol] + H+ [cytosol]. L glutamate transport via proton symport  reversible, encoded by NP_bin_2_GM000166.
- L-Glutamate [extracellular space] + Sodium [extracellular space] => L-Glutamate [cytosol] + Sodium [cytosol]. Na+/glutamate symport, encoded by NP_bin_2_GM000166.
- Hydrogen sulfide [cytosol] <=> Hydrogen sulfide [extracellular space]. H2s transport (diffusion), spontaneous (no gene).
- H+ [extracellular space] + L-Histidine [extracellular space] => H+ [cytosol] + L-Histidine [cytosol]. L histidine reversible transport via proton symport, no gene assigned.
- H+ [extracellular space] + L-Isoleucine [extracellular space] => H+ [cytosol] + L-Isoleucine [cytosol]. L isoleucine reversible transport via proton symport, no gene assigned.
- H+ [extracellular space] + L-Leucine [extracellular space] => H+ [cytosol] + L-Leucine [cytosol]. L leucine reversible transport via proton symport, no gene assigned.
- H+ [extracellular space] + Lipoate [extracellular space] => H+ [cytosol] + Lipoate [cytosol]. Lipoate transport via proton symport, encoded by NP_bin_2_GM001159.
- ATP [cytosol] + H2O [cytosol] + Maltotriose [extracellular space] => ADP [cytosol] + H+ [cytosol] + Maltotriose [cytosol] + Phosphate [cytosol]. Maltotriose transport via ABC system (EC 3.6.3), no gene assigned.
- H+ [extracellular space] + D-Mannose 1-phosphate [extracellular space] <=> H+ [cytosol] + D-Mannose 1-phosphate [cytosol]. MAN1P transport inout via proton symport, no gene assigned.
- ATP [cytosol] + H2O [cytosol] + D-Methionine [extracellular space] => ADP [cytosol] + H+ [cytosol] + D-Methionine [cytosol] + Phosphate [cytosol]. D-methionine transport via ABC system, encoded by NP_bin_2_GM000903.
- ATP [cytosol] + H2O [cytosol] + L Methionine S oxide [extracellular space] => ADP [cytosol] + H+ [cytosol] + L Methionine S oxide [cytosol] + Phosphate [cytosol]. L methionine S oxide transport via ABC system, encoded by NP_bin_2_GM000903.
- ATP [cytosol] + H2O [cytosol] + L-Methionine [extracellular space] => ADP [cytosol] + H+ [cytosol] + L-Methionine [cytosol] + Phosphate [cytosol]. L-methionine transport via ABC system, encoded by NP_bin_2_GM000903.
- Magnesium [cytosol] <=> Magnesium [extracellular space]. Magnesium transport in/out via permease (no H+), encoded by NP_bin_2_GM000212 or NP_bin_2_GM001261.
- ATP [cytosol] + H2O [cytosol] + Manganese [extracellular space] => ADP [cytosol] + H+ [cytosol] + Manganese [cytosol] + Phosphate [cytosol]. Manganese transport via ABC system (EC 3.6.3.35), encoded by NP_bin_2_GM000921.
- 4 H+ [cytosol] + Sodium [cytosol] + Nicotinamide adenine dinucleotide - reduced [cytosol] + Ubiquinone-8 [cytosol] => 3 H+ [periplasm] + Sodium [periplasm] + Nicotinamide adenine dinucleotide [cytosol] + Ubiquinol-8 [cytosol]. NADH: quinone oxidoreductas, NQR-type, encoded by NP_bin_2_GM001314 and NP_bin_2_GM001315 and NP_bin_2_GM001316 and NP_bin_2_GM001318 and NP_bin_2_GM001319.
- H2O [cytosol] + Sodium [cytosol] + Diphosphate [cytosol] => H+ [cytosol] + Sodium [extracellular space] + 2 Phosphate [cytosol]. Inorganic diphosphatase (sodium translocation), encoded by NP_bin_2_GM001268.
- ATP [cytosol] + H2O [cytosol] + Putrescine [extracellular space] => ADP [cytosol] + H+ [cytosol] + Phosphate [cytosol] + Putrescine [cytosol]. Putrescine transport via ABC system (EC 3.6.3.31), encoded by NP_bin_2_GM000116 or (NP_bin_2_GM000113 and NP_bin_2_GM000114 and NP_bin_2_GM000115 and NP_bin_2_GM000116).
- H+ [extracellular space] + Riboflavin C17H20N4O6 [extracellular space] => H+ [cytosol] + Riboflavin C17H20N4O6 [cytosol]. Riboflavin transport in via proton symport, no gene assigned.
- ATP [cytosol] + H2O [cytosol] + Iron bound extracellular staphyloferrin A [extracellular space] => ADP [cytosol] + Fe2+ [cytosol] + H+ [cytosol] + Phosphate [cytosol] + Staphyloferrin A [cytosol]. Siderophore Mediated Iron Acquisition: Staphyloferrin B transport via ABC, encoded by NP_bin_2_GM000446.
- ATP [cytosol] + H2O [cytosol] + Staphyloferrin A [cytosol] => ADP [cytosol] + H+ [cytosol] + Phosphate [cytosol] + Staphyloferrin A [extracellular space]. Siderophore Mediated Iron Acquisition: Staphyloferrin A export, encoded by NP_bin_2_GM000446.
- H+ [extracellular space] + Sulfate [extracellular space] => H+ [cytosol] + Sulfate [cytosol]. Sulfate transport in via proton symport, encoded by NP_bin_2_GM000541.
- ATP [cytosol] + H2O [cytosol] + Spermidine [extracellular space] => ADP [cytosol] + H+ [cytosol] + Phosphate [cytosol] + Spermidine [cytosol]. Spermidine transport via ABC system (EC 3.6.3.31), encoded by NP_bin_2_GM000114 or NP_bin_2_GM000116.
- ATP [cytosol] + H2O [cytosol] + Thiamin [extracellular space] => ADP [cytosol] + H+ [cytosol] + Phosphate [cytosol] + Thiamin [cytosol]. Thiamine transport via ABC system, no gene assigned.
- H+ [extracellular space] + L-Threonine [extracellular space] => H+ [cytosol] + L-Threonine [cytosol]. L threonine reversible transport via proton symport, no gene assigned.
- H+ [extracellular space] + L-Tryptophan [extracellular space] => H+ [cytosol] + L-Tryptophan [cytosol]. L tryptophan reversible transport via proton symport, no gene assigned.
- ATP [cytosol] + H2O [cytosol] + L-Valine [extracellular space] => ADP [cytosol] + H+ [cytosol] + Phosphate [cytosol] + L-Valine [cytosol]. L-valine transport via ABC system, no gene assigned.
- H+ [extracellular space] + Potassium [extracellular space] + Zinc [cytosol] => H+ [cytosol] + Potassium [cytosol] + Zinc [extracellular space]. Zinc transport out via antiport, no gene assigned.
- R Acetoin [extracellular space] + ATP [cytosol] + H2O [cytosol] => R Acetoin [cytosol] + ADP [cytosol] + H+ [cytosol] + Phosphate [cytosol]. Acetoin transport via ABC system, encoded by NP_bin_2_GM000226 or NP_bin_2_GM000550.
- R Acetoin [cytosol] + ATP [cytosol] + H2O [cytosol] => R Acetoin [extracellular space] + ADP [cytosol] + H+ [cytosol] + Phosphate [cytosol]. Acetoin efflux  via ABC system, encoded by NP_bin_2_GM000550.
- Co2+ [cytosol] <=> Co2+ [extracellular space]. Cobalt (Co+2) transport via diffusion (extracellular to cytoplasm), encoded by NP_bin_2_GM000212 or NP_bin_2_GM001261.
- ATP [cytosol] + Co2+ [extracellular space] + H2O [cytosol] => ADP [cytosol] + Co2+ [cytosol] + H+ [cytosol] + Phosphate [cytosol]. Cobalt transport via ABC system, encoded by NP_bin_2_GM000605.
- ATP [cytosol] + H2O [cytosol] + Nickel [extracellular space] => ADP [cytosol] + H+ [cytosol] + Nickel [cytosol] + Phosphate [cytosol]. Nickel transport via ABC system (EC 3.6.3.24), encoded by NP_bin_2_GM000903.
- Nickel [cytosol] <=> Nickel [extracellular space]. Nickel transport in/out via permease(noH+), encoded by NP_bin_2_GM000212.
Boundary reactions, extracellular space, both ways: Guanosine 3 phosphate; Coenzyme A; Dihydroxyacetone.

Subsystem: Transport